One subsystem of ModelinRefCondition_pgp160_c (bgoli/cbmpy-dev), a genome-scale metabolic model of an organism or community that the file does not name: 17 reactions.
The model file names no subsystems; reactions are grouped by the subsystem or pathway that their identifiers have in BiGG, VMH, KEGG or MetaCyc, so a group may be only a fragment of its pathway.

reaction | equation | compartment | EC | gene rule | PMID
CTP synthase (glutamine) | ATP + H2O + L-Glutamine + UTP -> ADP + 2 H+ + Phosphate + L-Glutamate + CTP | cytosol | 6.3.4.2 | - | -
aspartate carbamoyltransferase | L-Aspartate + Carbamoyl phosphate -> H+ + Phosphate + N-Carbamoyl-L-aspartate | cytosol | 2.1.3.2 | - | -
dihydroorotase | H2O + (S)-Dihydroorotate <-> H+ + N-Carbamoyl-L-aspartate | cytosol | 3.5.2.3 | - | -
adenylosuccinate lyase | (S)-2-[5-Amino-1-(5-phospho-D-ribosyl)imidazole-4-carboxamido]succinate <-> 5-Amino-1-(5-Phospho-D-ribosyl)imidazole-4-carboxamide + Fumarate | cytosol | 4.3.2.2 | - | -
phosphoribosylaminoimidazolecarboxamide formyltransferase | 5-Amino-1-(5-Phospho-D-ribosyl)imidazole-4-carboxamide + 10-Formyltetrahydrofolate <-> 5-Formamido-1-(5-phospho-D-ribosyl)imidazole-4-carboxamide + 5,6,7,8-Tetrahydrofolate | cytosol | 2.1.2.3 | - | -
IMP cyclohydrolase | H2O + IMP <-> 5-Formamido-1-(5-phospho-D-ribosyl)imidazole-4-carboxamide | cytosol | 2.1.2.3, 3.5.4.10 | - | -
phosphoribosylglycinamide formyltransferase | 10-Formyltetrahydrofolate + N1-(5-Phospho-D-ribosyl)glycinamide <-> H+ + 5,6,7,8-Tetrahydrofolate + N2-Formyl-N1-(5-phospho-D-ribosyl)glycinamide | cytosol | 2.1.2.2 | - | -
phosphoribosylformylglycinamidine synthase | ATP + H2O + L-Glutamine + N2-Formyl-N1-(5-phospho-D-ribosyl)glycinamide -> ADP + H+ + Phosphate + L-Glutamate + 2-(Formamido)-N1-(5-phospho-D-ribosyl)acetamidine | cytosol | 6.3.5.3 | - | -
phosphoribosylaminoimidazole synthase | ATP + 2-(Formamido)-N1-(5-phospho-D-ribosyl)acetamidine -> ADP + 2 H+ + Phosphate + 5-amino-1-(5-phospho-D-ribosyl)imidazole | cytosol | 6.3.3.1 | - | -
adenylsuccinate lyase | N6-(1,2-Dicarboxyethyl)-AMP <-> AMP + Fumarate | cytosol | 4.3.2.2 | - | -
IMP dehydrogenase | NAD+ + H2O + IMP -> H+ + NADH + Xanthosine 5'-phosphate | cytosol | 1.1.1.205 | - | -
GMP synthase | ATP + Ammonium + Xanthosine 5'-phosphate -> 2 H+ + Diphosphate + AMP + GMP | cytosol | 6.3.5.2 | - | -
GMP synthase | ATP + H2O + L-Glutamine + Xanthosine 5'-phosphate -> 2 H+ + Diphosphate + L-Glutamate + AMP + GMP | cytosol | 6.3.5.2 | - | -
adenylosuccinate synthase | GTP + L-Aspartate + IMP -> 2 H+ + Phosphate + N6-(1,2-Dicarboxyethyl)-AMP + GDP | cytosol | 6.3.4.4 | - | -
orotidine-5'-phosphate decarboxylase | H+ + Orotidine 5'-phosphate -> CO2 + UMP | cytosol | 4.1.1.23 | - | -
orotate phosphoribosyltransferase | Diphosphate + Orotidine 5'-phosphate <-> 5-Phospho-alpha-D-ribose 1-diphosphate + Orotate | cytosol | 2.4.2.10 | - | -
glutamine phosphoribosyldiphosphate amidotransferase | H2O + L-Glutamine + 5-Phospho-alpha-D-ribose 1-diphosphate -> Diphosphate + L-Glutamate + 5-Phospho-beta-D-ribosylamine | cytosol | 2.4.2.14 | - | -

Subsystem: Purine and Pyrimidine Biosynthesis